One subsystem of AGORA2 Escherichia coli DEC15C, a genome-scale metabolic model of Escherichia coli DEC15C, version 2.01: 1150 reactions (part 6 of 6).

- SCH 57871 Glucuronide [extracellular space] <-> SCH 57871 Glucuronide [periplasm]. SCH 57871 Glucuronide diffusion extracellular to periplasm, no gene assigned.
- H+ [periplasm] + SCH 57871 Glucuronide [periplasm] -> H+ [cytosol] + SCH 57871 Glucuronide [cytosol]. Glucuronate transport in via proton symport SCH 57871 Glucuronide, periplasmatic, no gene assigned.
- SCH 57871 [cytosol] -> SCH 57871 [periplasm]. beta-glucuronidase reaction product export SCH 57871, periplasmatic, no gene assigned.
- SCH 57871 [extracellular space] <-> SCH 57871 [periplasm]. SCH 57871 diffusion extracellular to periplasm, no gene assigned.
- selenite [extracellular space] <-> selenite [periplasm]. selenite diffusion extracellular to periplasm, no gene assigned.
- selenate [extracellular space] <-> selenate [periplasm]. selenate diffusion extracellular to periplasm, no gene assigned.
- D-serine [extracellular space] <-> D-serine [periplasm]. D-serine diffusion extracellular to periplasm, no gene assigned.
- H+ [periplasm] + D-serine [periplasm] <-> H+ [cytosol] + D-serine [cytosol]. d_Serine transport via proton symport, periplasmatic, no gene assigned.
- L-serine [extracellular space] <-> L-serine [periplasm]. L-serine diffusion extracellular to periplasm, no gene assigned.
- H+ [periplasm] + L-serine [periplasm] -> H+ [cytosol] + L-serine [cytosol]. Major Facilitator (Mfs) Tcdb:2.A.18.8.1, periplasmatic, no gene assigned.
- L-serine [periplasm] <-> L-serine [cytosol]. Major Facilitator (Mfs) Tcdb:2.A.1.44.1, periplasmatic, no gene assigned.
- Nw 1689 Acyl Glucuronide [extracellular space] <-> Nw 1689 Acyl Glucuronide [periplasm]. Nw 1689 Acyl Glucuronide diffusion extracellular to periplasm, no gene assigned.
- H+ [periplasm] + Nw 1689 Acyl Glucuronide [periplasm] -> H+ [cytosol] + Nw 1689 Acyl Glucuronide [cytosol]. Glucuronate transport in via proton symport Nw 1689 Acyl Glucuronide, periplasmatic, no gene assigned.
- Nw 1689 (N-Dealkylated Safinamide) [cytosol] -> Nw 1689 (N-Dealkylated Safinamide) [periplasm]. beta-glucuronidase reaction product export Nw 1689 (N-Dealkylated Safinamide), periplasmatic, no gene assigned.
- Nw 1689 (N-Dealkylated Safinamide) [extracellular space] <-> Nw 1689 (N-Dealkylated Safinamide) [periplasm]. Nw 1689 (N-Dealkylated Safinamide) diffusion extracellular to periplasm, no gene assigned.
- Sulfathiazole Glucuronide [extracellular space] <-> Sulfathiazole Glucuronide [periplasm]. Sulfathiazole Glucuronide diffusion extracellular to periplasm, no gene assigned.
- H+ [periplasm] + Sulfathiazole Glucuronide [periplasm] -> H+ [cytosol] + Sulfathiazole Glucuronide [cytosol]. Glucuronate transport in via proton symport Sulfathiazole Glucuronide, periplasmatic, no gene assigned.
- Sulfathiazole [cytosol] -> Sulfathiazole [periplasm]. beta-glucuronidase reaction product export Sulfathiazole, periplasmatic, no gene assigned.
- Sulfathiazole [extracellular space] <-> Sulfathiazole [periplasm]. Sulfathiazole diffusion extracellular to periplasm, no gene assigned.
- Siroheme [extracellular space] <-> Siroheme [periplasm]. Siroheme diffusion extracellular to periplasm, no gene assigned.
- ATP [cytosol] + H2O [cytosol] + Siroheme [periplasm] -> ADP [cytosol] + H+ [cytosol] + phosphate [cytosol] + Siroheme [cytosol]. Siroheme transport via ABC system, periplasmatic, no gene assigned.
- simvastatin-acyl-glucuronide [extracellular space] <-> simvastatin-acyl-glucuronide [periplasm]. simvastatin-acyl-glucuronide diffusion extracellular to periplasm, no gene assigned.
- H+ [periplasm] + simvastatin-acyl-glucuronide [periplasm] -> H+ [cytosol] + simvastatin-acyl-glucuronide [cytosol]. Glucuronate transport in via proton symport simvastatin-acyl-glucuronide, periplasmatic, no gene assigned.
- 2-Sulfamoylacetylphenol Glucuronide [extracellular space] <-> 2-Sulfamoylacetylphenol Glucuronide [periplasm]. 2-Sulfamoylacetylphenol Glucuronide diffusion extracellular to periplasm, no gene assigned.
- H+ [periplasm] + 2-Sulfamoylacetylphenol Glucuronide [periplasm] -> H+ [cytosol] + 2-Sulfamoylacetylphenol Glucuronide [cytosol]. Glucuronate transport in via proton symport 2-Sulfamoylacetylphenol Glucuronide, periplasmatic, no gene assigned.
- 2-Sulfamoylacetylphenol [cytosol] -> 2-Sulfamoylacetylphenol [periplasm]. beta-glucuronidase reaction product export 2-Sulfamoylacetylphenol, periplasmatic, no gene assigned.
- 2-Sulfamoylacetylphenol [extracellular space] <-> 2-Sulfamoylacetylphenol [periplasm]. 2-Sulfamoylacetylphenol diffusion extracellular to periplasm, no gene assigned.
- simvastatin dihydroxy acid form [cytosol] -> simvastatin dihydroxy acid form [periplasm]. beta-glucuronidase reaction product export simvastatin dihydroxy acid form, periplasmatic, no gene assigned.
- simvastatin dihydroxy acid form [extracellular space] <-> simvastatin dihydroxy acid form [periplasm]. simvastatin dihydroxy acid form diffusion extracellular to periplasm, no gene assigned.
- SN38 glucuronide [extracellular space] <-> SN38 glucuronide [periplasm]. SN38 glucuronide diffusion extracellular to periplasm, no gene assigned.
- H+ [periplasm] + SN38 glucuronide [periplasm] -> H+ [cytosol] + SN38 glucuronide [cytosol]. Glucuronate transport in via proton symport SN38 glucuronide, periplasmatic, no gene assigned.
- SN-38 [cytosol] -> SN-38 [periplasm]. beta-glucuronidase reaction product export SN-38 (active metabolite of irinotecan), periplasmatic, no gene assigned.
- SN-38 [extracellular space] <-> SN-38 [periplasm]. SN-38 diffusion extracellular to periplasm, no gene assigned.
- sulfate [extracellular space] <-> sulfate [periplasm]. sulfate diffusion extracellular to periplasm, no gene assigned.
- H+ [periplasm] + sulfate [periplasm] <-> H+ [cytosol] + sulfate [cytosol]. sulfate transport in via proton symport, periplasmatic, no gene assigned.
- ATP [cytosol] + H2O [cytosol] + sulfate [periplasm] -> ADP [cytosol] + H+ [cytosol] + phosphate [cytosol] + sulfate [cytosol]. sulfate transport via ABC system, periplasmatic (EC 3.6.3.25), no gene assigned.
- Spermidine [extracellular space] <-> Spermidine [periplasm]. Spermidine diffusion extracellular to periplasm, no gene assigned.
- ATP [cytosol] + H2O [cytosol] + Spermidine [periplasm] -> ADP [cytosol] + H+ [cytosol] + phosphate [cytosol] + Spermidine [cytosol]. spermidine transport via ABC system, periplasmatic (EC 3.6.3.31), no gene assigned.
- Sulfinpyrazone Glucuronide [extracellular space] <-> Sulfinpyrazone Glucuronide [periplasm]. Sulfinpyrazone Glucuronide diffusion extracellular to periplasm, no gene assigned.
- H+ [periplasm] + Sulfinpyrazone Glucuronide [periplasm] -> H+ [cytosol] + Sulfinpyrazone Glucuronide [cytosol]. Glucuronate transport in via proton symport Sulfinpyrazone Glucuronide, periplasmatic, no gene assigned.
- Sulfinpyrazone Sulfone Glucuronide [extracellular space] <-> Sulfinpyrazone Sulfone Glucuronide [periplasm]. Sulfinpyrazone Sulfone Glucuronide diffusion extracellular to periplasm, no gene assigned.
- H+ [periplasm] + Sulfinpyrazone Sulfone Glucuronide [periplasm] -> H+ [cytosol] + Sulfinpyrazone Sulfone Glucuronide [cytosol]. Glucuronate transport in via proton symport Sulfinpyrazone Sulfone Glucuronide, periplasmatic, no gene assigned.
- Sulfinpyrazone Sulfone [cytosol] -> Sulfinpyrazone Sulfone [periplasm]. beta-glucuronidase reaction product export Sulfinpyrazone Sulfone, periplasmatic, no gene assigned.
- Sulfinpyrazone Sulfone [extracellular space] <-> Sulfinpyrazone Sulfone [periplasm]. Sulfinpyrazone Sulfone diffusion extracellular to periplasm, no gene assigned.
- Sulfinpyrazone [cytosol] -> Sulfinpyrazone [periplasm]. beta-glucuronidase reaction product export Sulfinpyrazone, periplasmatic, no gene assigned.
- Sulfinpyrazone [extracellular space] <-> Sulfinpyrazone [periplasm]. Sulfinpyrazone diffusion extracellular to periplasm, no gene assigned.
- Sitagliptin M3 (Ether Glucuronide Conjugate Of A Hydroxylated Derivative) [extracellular space] <-> Sitagliptin M3 (Ether Glucuronide Conjugate Of A Hydroxylated Derivative) [periplasm]. Sitagliptin M3 (Ether Glucuronide Conjugate Of A Hydroxylated Derivative) diffusion extracellular to periplasm, no gene assigned.
- H+ [periplasm] + Sitagliptin M3 (Ether Glucuronide Conjugate Of A Hydroxylated Derivative) [periplasm] -> H+ [cytosol] + Sitagliptin M3 (Ether Glucuronide Conjugate Of A Hydroxylated Derivative) [cytosol]. Glucuronate transport in via proton symport Sitagliptin M3 (Ether Glucuronide Conjugate Of A Hydroxylated Derivative), periplasm... <Preview truncated at 128 characters>, no gene assigned.
- Sitagliptin M4 (N-Carbomyl Glucuronide Conjugate) [extracellular space] <-> Sitagliptin M4 (N-Carbomyl Glucuronide Conjugate) [periplasm]. Sitagliptin M4 (N-Carbomyl Glucuronide Conjugate) diffusion extracellular to periplasm, no gene assigned.
- H+ [periplasm] + Sitagliptin M4 (N-Carbomyl Glucuronide Conjugate) [periplasm] -> H+ [cytosol] + Sitagliptin M4 (N-Carbomyl Glucuronide Conjugate) [cytosol]. Glucuronate transport in via proton symport Sitagliptin M4 (N-Carbomyl Glucuronide Conjugate), periplasmatic, no gene assigned.
- Sitagliptin [cytosol] -> Sitagliptin [periplasm]. beta-glucuronidase reaction product export Sitagliptin, periplasmatic, no gene assigned.
- Sitagliptin [extracellular space] <-> Sitagliptin [periplasm]. Sitagliptin diffusion extracellular to periplasm, no gene assigned.
- Stachyose [extracellular space] <-> Stachyose [periplasm]. Stachyose diffusion extracellular to periplasm, no gene assigned.
- ATP [cytosol] + H2O [cytosol] + Stachyose [periplasm] -> ADP [cytosol] + H+ [cytosol] + phosphate [cytosol] + Stachyose [cytosol]. stachyose transport via ABC system (import), periplasmatic, no gene assigned.
- Sucrose [extracellular space] <-> Sucrose [periplasm]. Sucrose diffusion extracellular to periplasm, no gene assigned.
- Phosphoenolpyruvate [cytosol] + Sucrose [periplasm] -> Pyruvate [cytosol] + Sucrose 6-phosphate [cytosol]. sucrose transport via PEP:Pyr PTS, periplasmatic, no gene assigned.
- sulfoacetate [extracellular space] <-> sulfoacetate [periplasm]. sulfoacetate diffusion extracellular to periplasm, no gene assigned.
- ATP [cytosol] + H2O [cytosol] + sulfoacetate [periplasm] -> ADP [cytosol] + H+ [cytosol] + phosphate [cytosol] + sulfoacetate [cytosol]. sulfoacetate transport via ABC system, periplasmatic, no gene assigned.
- S-4-Hydroxywarfarin Glucuronate [extracellular space] <-> S-4-Hydroxywarfarin Glucuronate [periplasm]. S-4-Hydroxywarfarin Glucuronate diffusion extracellular to periplasm, no gene assigned.
- S-4-Hydroxywarfarin Glucuronate [periplasm] + H+ [periplasm] -> S-4-Hydroxywarfarin Glucuronate [cytosol] + H+ [cytosol]. Glucuronate transport in via proton symport S-4-Hydroxywarfarin Glucuronate, periplasmatic, no gene assigned.
- S-4-Hydroxywarfarin [cytosol] -> S-4-Hydroxywarfarin [periplasm]. beta-glucuronidase reaction product export S-4-Hydroxywarfarin, periplasmatic, no gene assigned.
- S-4-Hydroxywarfarin [extracellular space] <-> S-4-Hydroxywarfarin [periplasm]. S-4-Hydroxywarfarin diffusion extracellular to periplasm, no gene assigned.
- S-6-Hydroxywarfarin Glucuronate [extracellular space] <-> S-6-Hydroxywarfarin Glucuronate [periplasm]. S-6-Hydroxywarfarin Glucuronate diffusion extracellular to periplasm, no gene assigned.
- S-6-Hydroxywarfarin Glucuronate [periplasm] + H+ [periplasm] -> S-6-Hydroxywarfarin Glucuronate [cytosol] + H+ [cytosol]. Glucuronate transport in via proton symport S-6-Hydroxywarfarin Glucuronate, periplasmatic, no gene assigned.
- S-6-Hydroxywarfarin [cytosol] -> S-6-Hydroxywarfarin [periplasm]. beta-glucuronidase reaction product export S-6-Hydroxywarfarin, periplasmatic, no gene assigned.
- S-6-Hydroxywarfarin [extracellular space] <-> S-6-Hydroxywarfarin [periplasm]. S-6-Hydroxywarfarin diffusion extracellular to periplasm, no gene assigned.
- D-Tagaturonate [extracellular space] <-> D-Tagaturonate [periplasm]. D-Tagaturonate diffusion extracellular to periplasm, no gene assigned.
- ATP [cytosol] + H2O [cytosol] + D-Tagaturonate [periplasm] -> ADP [cytosol] + H+ [cytosol] + phosphate [cytosol] + D-Tagaturonate [cytosol]. D-Tagaturonate transport via ABC system, periplasmatic, no gene assigned.
- N-(2-Methyl-3-Chlorophenyl)-Anthranilic Acid [extracellular space] <-> N-(2-Methyl-3-Chlorophenyl)-Anthranilic Acid [periplasm]. N-(2-Methyl-3-Chlorophenyl)-Anthranilic Acid diffusion extracellular to periplasm, no gene assigned.
- H+ [periplasm] + N-(2-Methyl-3-Chlorophenyl)-Anthranilic Acid [periplasm] -> H+ [cytosol] + N-(2-Methyl-3-Chlorophenyl)-Anthranilic Acid [cytosol]. Glucuronate transport in via proton symport N-(2-Methyl-3-Chlorophenyl)-Anthranilic Acid, periplasmatic, no gene assigned.
- Taurine [extracellular space] <-> Taurine [periplasm]. Taurine diffusion extracellular to periplasm, no gene assigned.
- ATP [cytosol] + H2O [cytosol] + Taurine [periplasm] -> ADP [cytosol] + H+ [cytosol] + phosphate [cytosol] + Taurine [cytosol]. taurine transport via ABC system, periplasmatic (EC 3.6.3.36), no gene assigned.
- taurocholate [extracellular space] <-> taurocholate [periplasm]. Taurocholate diffusion extracellular to periplasm, no gene assigned.
- taurochenodeoxycholate [extracellular space] <-> taurochenodeoxycholate [periplasm]. taurochenodeoxycholate diffusion extracellular to periplasm, no gene assigned.
- Taurodeoxycholic acid [extracellular space] <-> Taurodeoxycholic acid [periplasm]. Taurodeoxycholic acid diffusion extracellular to periplasm, no gene assigned.
- Troglitazone Glucuronide [extracellular space] <-> Troglitazone Glucuronide [periplasm]. Troglitazone Glucuronide diffusion extracellular to periplasm, no gene assigned.
- H+ [periplasm] + Troglitazone Glucuronide [periplasm] -> H+ [cytosol] + Troglitazone Glucuronide [cytosol]. Glucuronate transport in via proton symport Troglitazone Glucuronide, periplasmatic, no gene assigned.
- Troglitazone [cytosol] -> Troglitazone [periplasm]. beta-glucuronidase reaction product export Troglitazone, periplasmatic, no gene assigned.
- Troglitazone [extracellular space] <-> Troglitazone [periplasm]. Troglitazone diffusion extracellular to periplasm, no gene assigned.
- 5,6,7,8-Tetrahydrofolate [cytosol] -> 5,6,7,8-Tetrahydrofolate [periplasm]. Tetrahydrofolate secretion, periplasmatic, no gene assigned.
- 5,6,7,8-Tetrahydrofolate [extracellular space] <-> 5,6,7,8-Tetrahydrofolate [periplasm]. 5,6,7,8-Tetrahydrofolate diffusion extracellular to periplasm, no gene assigned.
- Thiamin [extracellular space] <-> Thiamin [periplasm]. Thiamin diffusion extracellular to periplasm, no gene assigned.
- ATP [cytosol] + H2O [cytosol] + Thiamin [periplasm] -> ADP [cytosol] + H+ [cytosol] + phosphate [cytosol] + Thiamin [cytosol]. thiamine transport via ABC system, periplasmatic, no gene assigned.
- Thiamin [cytosol] -> Thiamin [periplasm]. Thiamine export via diffusion, periplasmatic, no gene assigned.
- L-threonine [extracellular space] <-> L-threonine [periplasm]. L-threonine diffusion extracellular to periplasm, no gene assigned.
- H+ [periplasm] + L-threonine [periplasm] <-> H+ [cytosol] + L-threonine [cytosol]. L-threonine reversible transport via proton symport, periplasmatic, no gene assigned.
- thiomethyl-sulphoxide-conjugate-acetaminophen [cytosol] -> thiomethyl-sulphoxide-conjugate-acetaminophen [periplasm]. beta-glucuronidase reaction product export thiomethyl-sulphoxide-conjugate-acetaminophen, periplasmatic, no gene assigned.
- thiomethyl-sulphoxide-conjugate-acetaminophen [extracellular space] <-> thiomethyl-sulphoxide-conjugate-acetaminophen [periplasm]. thiomethyl-sulphoxide-conjugate-acetaminophen diffusion extracellular to periplasm, no gene assigned.
- Thymidine [extracellular space] <-> Thymidine [periplasm]. Thymidine diffusion extracellular to periplasm, no gene assigned.
- H+ [periplasm] + Thymidine [periplasm] <-> H+ [cytosol] + Thymidine [cytosol]. Thymidine Transport in via Proton Symport Reversible, periplasmatic, no gene assigned.
- Sodium [periplasm] + Thymidine [periplasm] -> Sodium [cytosol] + Thymidine [cytosol]. Thymidine Transport in via Sodium Symport, periplasmatic, no gene assigned.
- Tolfenamic Acid 1A [cytosol] -> Tolfenamic Acid 1A [periplasm]. beta-glucuronidase reaction product export Tolfenamic Acid 1A, periplasmatic, no gene assigned.
- Tolfenamic Acid 1A [extracellular space] <-> Tolfenamic Acid 1A [periplasm]. Tolfenamic Acid 1A diffusion extracellular to periplasm, no gene assigned.
- Tolfenamic Acid 1B [cytosol] -> Tolfenamic Acid 1B [periplasm]. beta-glucuronidase reaction product export Tolfenamic Acid 1B, periplasmatic, no gene assigned.
- Tolfenamic Acid 1B [extracellular space] <-> Tolfenamic Acid 1B [periplasm]. Tolfenamic Acid 1B diffusion extracellular to periplasm, no gene assigned.
- Tolfenamic Acid 1X [cytosol] -> Tolfenamic Acid 1X [periplasm]. beta-glucuronidase reaction product export Tolfenamic Acid 1X, periplasmatic, no gene assigned.
- Tolfenamic Acid 1X [extracellular space] <-> Tolfenamic Acid 1X [periplasm]. Tolfenamic Acid 1X diffusion extracellular to periplasm, no gene assigned.
- Tolfenamic Acid 2A [cytosol] -> Tolfenamic Acid 2A [periplasm]. beta-glucuronidase reaction product export Tolfenamic Acid 2A, periplasmatic, no gene assigned.
- Tolfenamic Acid 2A [extracellular space] <-> Tolfenamic Acid 2A [periplasm]. Tolfenamic Acid 2A diffusion extracellular to periplasm, no gene assigned.
- Tolfenamic Acid 2 [cytosol] -> Tolfenamic Acid 2 [periplasm]. beta-glucuronidase reaction product export Tolfenamic Acid 2, periplasmatic, no gene assigned.
- Tolfenamic Acid 2 [extracellular space] <-> Tolfenamic Acid 2 [periplasm]. Tolfenamic Acid 2 diffusion extracellular to periplasm, no gene assigned.
- Tolfenamic Acid 3 [cytosol] -> Tolfenamic Acid 3 [periplasm]. beta-glucuronidase reaction product export Tolfenamic Acid 3, periplasmatic, no gene assigned.
- Tolfenamic Acid 3 [extracellular space] <-> Tolfenamic Acid 3 [periplasm]. Tolfenamic Acid 3 diffusion extracellular to periplasm, no gene assigned.
- Tolfenamic Acid 4 [cytosol] -> Tolfenamic Acid 4 [periplasm]. beta-glucuronidase reaction product export Tolfenamic Acid 4, periplasmatic, no gene assigned.
- Tolfenamic Acid 4 [extracellular space] <-> Tolfenamic Acid 4 [periplasm]. Tolfenamic Acid 4 diffusion extracellular to periplasm, no gene assigned.
- N-(2-Hydroxymethyl-3-Chlorophenyl)-Anthranilic Acid [extracellular space] <-> N-(2-Hydroxymethyl-3-Chlorophenyl)-Anthranilic Acid [periplasm]. N-(2-Hydroxymethyl-3-Chlorophenyl)-Anthranilic Acid  diffusion extracellular to periplasm, no gene assigned.
- H+ [periplasm] + N-(2-Hydroxymethyl-3-Chlorophenyl)-Anthranilic Acid [periplasm] -> H+ [cytosol] + N-(2-Hydroxymethyl-3-Chlorophenyl)-Anthranilic Acid [cytosol]. Glucuronate transport in via proton symport N-(2-Hydroxymethyl-3-Chlorophenyl)-Anthranilic Acid, periplasmatic, no gene assigned.
- N-(2-Hydroxymethyl-3-Chloro-4-Hydroxyphenyl)-Anthranilic Acid [extracellular space] <-> N-(2-Hydroxymethyl-3-Chloro-4-Hydroxyphenyl)-Anthranilic Acid [periplasm]. N-(2-Hydroxymethyl-3-Chloro-4-Hydroxyphenyl)-Anthranilic Acid  diffusion extracellular to periplasm, no gene assigned.
- H+ [periplasm] + N-(2-Hydroxymethyl-3-Chloro-4-Hydroxyphenyl)-Anthranilic Acid [periplasm] -> H+ [cytosol] + N-(2-Hydroxymethyl-3-Chloro-4-Hydroxyphenyl)-Anthranilic Acid [cytosol]. Glucuronate transport in via proton symport N-(2-Hydroxymethyl-3-Chloro-4-Hydroxyphenyl)-Anthranilic Acid, periplasmatic, no gene assigned.
- N-(2-Formyl-3-Chlorophenyl) Anthranilic Acid [extracellular space] <-> N-(2-Formyl-3-Chlorophenyl) Anthranilic Acid [periplasm]. N-(2-Formyl-3-Chlorophenyl) Anthranilic Acid  diffusion extracellular to periplasm, no gene assigned.
- H+ [periplasm] + N-(2-Formyl-3-Chlorophenyl) Anthranilic Acid [periplasm] -> H+ [cytosol] + N-(2-Formyl-3-Chlorophenyl) Anthranilic Acid [cytosol]. Glucuronate transport in via proton symport N-(2-Formyl-3-Chlorophenyl) Anthranilic Acid, periplasmatic, no gene assigned.
- Tolfenamic Acid M4A [extracellular space] <-> Tolfenamic Acid M4A [periplasm]. Tolfenamic Acid M4A diffusion extracellular to periplasm, no gene assigned.
- H+ [periplasm] + Tolfenamic Acid M4A [periplasm] -> H+ [cytosol] + Tolfenamic Acid M4A [cytosol]. Glucuronate transport in via proton symport Tolfenamic Acid M4A, periplasmatic, no gene assigned.
- N-(2-Methyl-3- Chloro-4-Hydroxyphenyl)-Anthranilic Acid [extracellular space] <-> N-(2-Methyl-3- Chloro-4-Hydroxyphenyl)-Anthranilic Acid [periplasm]. N-(2-Methyl-3- Chloro-4-Hydroxyphenyl)-Anthranilic Acid  diffusion extracellular to periplasm, no gene assigned.
- H+ [periplasm] + N-(2-Methyl-3- Chloro-4-Hydroxyphenyl)-Anthranilic Acid [periplasm] -> H+ [cytosol] + N-(2-Methyl-3- Chloro-4-Hydroxyphenyl)-Anthranilic Acid [cytosol]. Glucuronate transport in via proton symport N-(2-Methyl-3- Chloro-4-Hydroxyphenyl)-Anthranilic Acid, periplasmatic, no gene assigned.
- Tolfenamic Acid M5A [extracellular space] <-> Tolfenamic Acid M5A [periplasm]. Tolfenamic Acid M5A diffusion extracellular to periplasm, no gene assigned.
- H+ [periplasm] + Tolfenamic Acid M5A [periplasm] -> H+ [cytosol] + Tolfenamic Acid M5A [cytosol]. Glucuronate transport in via proton symport Tolfenamic Acid M5A, periplasmatic, no gene assigned.
- Tolfenamic Acid M5B [extracellular space] <-> Tolfenamic Acid M5B [periplasm]. Tolfenamic Acid M5B diffusion extracellular to periplasm, no gene assigned.
- H+ [periplasm] + Tolfenamic Acid M5B [periplasm] -> H+ [cytosol] + Tolfenamic Acid M5B [cytosol]. Glucuronate transport in via proton symport Tolfenamic Acid M5B, periplasmatic, no gene assigned.
- N-(2-Methyl-3-Chloro-5-Hydroxyphenyl)-Anthranilic Acid [extracellular space] <-> N-(2-Methyl-3-Chloro-5-Hydroxyphenyl)-Anthranilic Acid [periplasm]. N-(2-Methyl-3-Chloro-5-Hydroxyphenyl)-Anthranilic Acid  diffusion extracellular to periplasm, no gene assigned.
- H+ [periplasm] + N-(2-Methyl-3-Chloro-5-Hydroxyphenyl)-Anthranilic Acid [periplasm] -> H+ [cytosol] + N-(2-Methyl-3-Chloro-5-Hydroxyphenyl)-Anthranilic Acid [cytosol]. Glucuronate transport in via proton symport N-(2-Methyl-3-Chloro-5-Hydroxyphenyl)-Anthranilic Acid, periplasmatic, no gene assigned.
- N-(2-Methyl-3-Chloro-5-Hydroxyphenyl)-Anthranilic Acid [cytosol] -> N-(2-Methyl-3-Chloro-5-Hydroxyphenyl)-Anthranilic Acid [periplasm]. beta-glucuronidase reaction product export N-(2-Methyl-3-Chloro-5-Hydroxyphenyl)-Anthranilic Acid, periplasmatic, no gene assigned.
- N-(2-Carboxy-3-Chlorophenyl)-Anthranilic Acid [extracellular space] <-> N-(2-Carboxy-3-Chlorophenyl)-Anthranilic Acid [periplasm]. N-(2-Carboxy-3-Chlorophenyl)-Anthranilic Acid  diffusion extracellular to periplasm, no gene assigned.
- H+ [periplasm] + N-(2-Carboxy-3-Chlorophenyl)-Anthranilic Acid [periplasm] -> H+ [cytosol] + N-(2-Carboxy-3-Chlorophenyl)-Anthranilic Acid [cytosol]. Glucuronate transport in via proton symport N-(2-Carboxy-3-Chlorophenyl)-Anthranilic Acid, periplasmatic, no gene assigned.
- N-(2-Methyl-3-Chloro-4-Metoxyphenyl)-Anthranilic Acid [extracellular space] <-> N-(2-Methyl-3-Chloro-4-Metoxyphenyl)-Anthranilic Acid [periplasm]. N-(2-Methyl-3-Chloro-4-Metoxyphenyl)-Anthranilic Acid  diffusion extracellular to periplasm, no gene assigned.
- H+ [periplasm] + N-(2-Methyl-3-Chloro-4-Metoxyphenyl)-Anthranilic Acid [periplasm] -> H+ [cytosol] + N-(2-Methyl-3-Chloro-4-Metoxyphenyl)-Anthranilic Acid [cytosol]. Glucuronate transport in via proton symport N-(2-Methyl-3-Chloro-4-Metoxyphenyl)-Anthranilic Acid, periplasmatic, no gene assigned.
- Tolfenamic Acid [cytosol] -> Tolfenamic Acid [periplasm]. beta-glucuronidase reaction product export Tolfenamic Acid, periplasmatic, no gene assigned.
- Tolfenamic Acid [extracellular space] <-> Tolfenamic Acid [periplasm]. Tolfenamic Acid diffusion extracellular to periplasm, no gene assigned.
- Telmisartan Glucuronide [extracellular space] <-> Telmisartan Glucuronide [periplasm]. Telmisartan Glucuronide diffusion extracellular to periplasm, no gene assigned.
- H+ [periplasm] + Telmisartan Glucuronide [periplasm] -> H+ [cytosol] + Telmisartan Glucuronide [cytosol]. Glucuronate transport in via proton symport Telmisartan Glucuronide, periplasmatic, no gene assigned.
- Telmisartan [cytosol] -> Telmisartan [periplasm]. beta-glucuronidase reaction product export Telmisartan, periplasmatic, no gene assigned.
- Telmisartan [extracellular space] <-> Telmisartan [periplasm]. Telmisartan diffusion extracellular to periplasm, no gene assigned.
- thiomethyl-conjugate-acetaminophen [cytosol] -> thiomethyl-conjugate-acetaminophen [periplasm]. beta-glucuronidase reaction product export thiomethyl-conjugate-acetaminophen, periplasmatic, no gene assigned.
- thiomethyl-conjugate-acetaminophen [extracellular space] <-> thiomethyl-conjugate-acetaminophen [periplasm]. thiomethyl-conjugate-acetaminophen diffusion extracellular to periplasm, no gene assigned.
- Trimethylamine N-oxide [extracellular space] <-> Trimethylamine N-oxide [periplasm]. Trimethylamine N-oxide diffusion extracellular to periplasm, no gene assigned.
- trimethylamine [extracellular space] <-> trimethylamine [periplasm]. trimethylamine diffusion extracellular to periplasm, no gene assigned.
- Tolcapone N-Acetyl Amino Glucuronide [extracellular space] <-> Tolcapone N-Acetyl Amino Glucuronide [periplasm]. Tolcapone N-Acetyl Amino Glucuronide diffusion extracellular to periplasm, no gene assigned.
- H+ [periplasm] + Tolcapone N-Acetyl Amino Glucuronide [periplasm] -> H+ [cytosol] + Tolcapone N-Acetyl Amino Glucuronide [cytosol]. Glucuronate transport in via proton symport Tolcapone N-Acetyl Amino Glucuronide, periplasmatic, no gene assigned.
- Tolcapone N-Acetyl Amino Metabolite [cytosol] -> Tolcapone N-Acetyl Amino Metabolite [periplasm]. beta-glucuronidase reaction product export Tolcapone N-Acetyl Amino Metabolite, periplasmatic, no gene assigned.
- Tolcapone N-Acetyl Amino Metabolite [extracellular space] <-> Tolcapone N-Acetyl Amino Metabolite [periplasm]. Tolcapone N-Acetyl Amino Metabolite diffusion extracellular to periplasm, no gene assigned.
- Tolcapone Amine Glucuronide [extracellular space] <-> Tolcapone Amine Glucuronide [periplasm]. Tolcapone Amine Glucuronide diffusion extracellular to periplasm, no gene assigned.
- H+ [periplasm] + Tolcapone Amine Glucuronide [periplasm] -> H+ [cytosol] + Tolcapone Amine Glucuronide [cytosol]. Glucuronate transport in via proton symport Tolcapone Amine Glucuronide, periplasmatic, no gene assigned.
- Tolcapone Amine Derivative [cytosol] -> Tolcapone Amine Derivative [periplasm]. beta-glucuronidase reaction product export Tolcapone Amine Derivative, periplasmatic, no gene assigned.
- Tolcapone Amine Derivative [extracellular space] <-> Tolcapone Amine Derivative [periplasm]. Tolcapone Amine Derivative diffusion extracellular to periplasm, no gene assigned.
- Tolcapone 3-Beta-D-Glucuronide [extracellular space] <-> Tolcapone 3-Beta-D-Glucuronide [periplasm]. Tolcapone 3-Beta-D-Glucuronide diffusion extracellular to periplasm, no gene assigned.
- H+ [periplasm] + Tolcapone 3-Beta-D-Glucuronide [periplasm] -> H+ [cytosol] + Tolcapone 3-Beta-D-Glucuronide [cytosol]. Glucuronate transport in via proton symport Tolcapone 3-Beta-D-Glucuronide, periplasmatic, no gene assigned.
- Tolcapone [cytosol] -> Tolcapone [periplasm]. beta-glucuronidase reaction product export Tolcapone?Ñ?è, periplasmatic, no gene assigned.
- Tolcapone [extracellular space] <-> Tolcapone [periplasm]. Tolcapone?Ñ?è diffusion extracellular to periplasm, no gene assigned.
- Tempol Hydroxylamine [cytosol] -> Tempol Hydroxylamine [periplasm]. beta-glucuronidase reaction product export Tempol Hydroxylamine, periplasmatic, no gene assigned.
- Tempol Hydroxylamine [extracellular space] <-> Tempol Hydroxylamine [periplasm]. Tempol Hydroxylamine diffusion extracellular to periplasm, no gene assigned.
- Tempol 1-O-Glucuronide And 4-O-Glucoside [extracellular space] <-> Tempol 1-O-Glucuronide And 4-O-Glucoside [periplasm]. Tempol 1-O-Glucuronide And 4-O-Glucoside diffusion extracellular to periplasm, no gene assigned.
- H+ [periplasm] + Tempol 1-O-Glucuronide And 4-O-Glucoside [periplasm] -> H+ [cytosol] + Tempol 1-O-Glucuronide And 4-O-Glucoside [cytosol]. Glucuronate transport in via proton symport Tempol 1-O-Glucuronide And 4-O-Glucoside, periplasmatic, no gene assigned.
- Tempol 4-O-Glucuronide [extracellular space] <-> Tempol 4-O-Glucuronide [periplasm]. Tempol 4-O-Glucuronide diffusion extracellular to periplasm, no gene assigned.
- H+ [periplasm] + Tempol 4-O-Glucuronide [periplasm] -> H+ [cytosol] + Tempol 4-O-Glucuronide [cytosol]. Glucuronate transport in via proton symport Tempol 4-O-Glucuronide, periplasmatic, no gene assigned.
- Tempol 4-O-Glucoside [cytosol] -> Tempol 4-O-Glucoside [periplasm]. beta-glucuronidase reaction product export Tempol 4-O-Glucoside, periplasmatic, no gene assigned.
- Tempol 4-O-Glucoside [extracellular space] <-> Tempol 4-O-Glucoside [periplasm]. Tempol 4-O-Glucoside diffusion extracellular to periplasm, no gene assigned.
- Trehalose [extracellular space] <-> Trehalose [periplasm]. Trehalose diffusion extracellular to periplasm, no gene assigned.
- Phosphoenolpyruvate [cytosol] + Trehalose [periplasm] -> Pyruvate [cytosol] + alpha,alpha-Trehalose 6-phosphate [cytosol]. trehalose transport via PEP:Pyr PTS, periplasmatic (EC 2.7.1.69), no gene assigned.
- L-tryptophan [extracellular space] <-> L-tryptophan [periplasm]. L-tryptophan diffusion extracellular to periplasm, no gene assigned.
- H+ [periplasm] + L-tryptophan [periplasm] <-> H+ [cytosol] + L-tryptophan [cytosol]. L-tryptophan reversible transport via proton symport, periplasmatic, no gene assigned.
- thiomethyl-sulphoxide-acetaminophen-glucuronide [extracellular space] <-> thiomethyl-sulphoxide-acetaminophen-glucuronide [periplasm]. thiomethyl-sulphoxide-acetaminophen-glucuronide diffusion extracellular to periplasm, no gene assigned.
- H+ [periplasm] + thiomethyl-sulphoxide-acetaminophen-glucuronide [periplasm] -> H+ [cytosol] + thiomethyl-sulphoxide-acetaminophen-glucuronide [cytosol]. Glucuronate transport in via proton symport thiomethyl-sulphoxide-acetaminophen-glucuronide, periplasmatic, no gene assigned.
- thiosulfate(2-) [extracellular space] <-> thiosulfate(2-) [periplasm]. thiosulfate(2-) diffusion extracellular to periplasm, no gene assigned.
- ATP [cytosol] + H2O [cytosol] + thiosulfate(2-) [periplasm] -> ADP [cytosol] + H+ [cytosol] + phosphate [cytosol] + thiosulfate(2-) [cytosol]. thiosulfate transport via ABC system, periplasmatic (EC 3.6.3.25), no gene assigned.
- tetradecanoate (n-C14:0) [extracellular space] <-> tetradecanoate (n-C14:0) [periplasm]. tetradecanoate (n-C14:0) diffusion extracellular to periplasm, no gene assigned.
- H+ [periplasm] + tetradecanoate (n-C14:0) [periplasm] -> H+ [cytosol] + tetradecanoate (n-C14:0) [cytosol]. Tetradecanoate transport via proton symport, periplasmatic, no gene assigned.
- L-tyrosine [extracellular space] <-> L-tyrosine [periplasm]. L-tyrosine diffusion extracellular to periplasm, no gene assigned.
- H+ [periplasm] + L-tyrosine [periplasm] <-> H+ [cytosol] + L-tyrosine [cytosol]. L-tyrosine reversible transport via proton symport, periplasmatic, no gene assigned.
- uracil [extracellular space] <-> uracil [periplasm]. uracil diffusion extracellular to periplasm, no gene assigned.
- H+ [periplasm] + uracil [periplasm] -> H+ [cytosol] + uracil [cytosol]. uracil transport in via proton symport, periplasmatic, no gene assigned.
- Uridine [extracellular space] <-> Uridine [periplasm]. Uridine diffusion extracellular to periplasm, no gene assigned.
- H+ [periplasm] + Uridine [periplasm] <-> H+ [cytosol] + Uridine [cytosol]. Uridine Transport in via Proton Symport Reversible, periplasmatic, no gene assigned.
- Sodium [periplasm] + Uridine [periplasm] -> Sodium [cytosol] + Uridine [cytosol]. Uridine Transport in via Sodium Symport, periplasmatic, no gene assigned.
- L-valine [extracellular space] <-> L-valine [periplasm]. L-valine diffusion extracellular to periplasm, no gene assigned.
- ATP [cytosol] + H2O [cytosol] + L-valine [periplasm] -> ADP [cytosol] + H+ [cytosol] + phosphate [cytosol] + L-valine [cytosol]. L-valine transport via ABC system, periplasmatic, no gene assigned.
- H+ [periplasm] + L-valine [periplasm] <-> H+ [cytosol] + L-valine [cytosol]. L-valine reversible transport via proton symport, periplasmatic, no gene assigned.
- Xanthine [extracellular space] <-> Xanthine [periplasm]. Xanthine diffusion extracellular to periplasm, no gene assigned.
- H+ [periplasm] + Xanthine [periplasm] -> H+ [cytosol] + Xanthine [cytosol]. xanthine transport in via proton symport, periplasmatic, no gene assigned.
- aldehydo-D-xylose [extracellular space] <-> aldehydo-D-xylose [periplasm]. aldehydo-D-xylose diffusion extracellular to periplasm, no gene assigned.
- ATP [cytosol] + H2O [cytosol] + aldehydo-D-xylose [periplasm] -> ADP [cytosol] + H+ [cytosol] + phosphate [cytosol] + aldehydo-D-xylose [cytosol]. D-xylose transport via ABC system, periplasmatic, no gene assigned.
- aldehydo-D-xylose [periplasm] <-> aldehydo-D-xylose [cytosol]. D-Xylose Reversible Transport, periplasmatic, no gene assigned.
- Zinc [extracellular space] <-> Zinc [periplasm]. Zinc diffusion extracellular to periplasm, no gene assigned.
- ATP [cytosol] + H2O [cytosol] + Zinc [periplasm] -> ADP [cytosol] + H+ [cytosol] + phosphate [cytosol] + Zinc [cytosol]. zinc transport via ABC system, periplasmatic (EC 3.6.3.5), no gene assigned.

Subsystem: Transport, periplasmatic